A KEGG organism pathway
Organism: Helicobacter pylori ELS37 (Prokaryotes > Bacteria > Campylobacterota > Helicobacter)
Genes are placed on KEGG's reference pathway by orthology. The organism may not use every step.

Genes:
- HPELS_03645: endonuclease III [K10773; EC 3.2.2.-, 4.2.99.18]
- HPELS_06990: uracil-DNA glycosylase [K03648; EC 3.2.2.27]
- HPELS_00720: DNA glycosylase MutY [K03575; EC 3.2.2.31]
- HPELS_03285: hypothetical protein [K21929; EC 3.2.2.27]
- HPELS_07855: exodeoxyribonuclease III [K01142; EC 3.1.11.2]
- HPELS_05045: single-stranded-DNA-specific exonuclease [K07462; EC 3.1.-.-]
- ligA (HPELS_03490): NAD-dependent DNA ligase LigA [K01972; EC 6.5.1.2]

This pathway is Base excision repair - Helicobacter pylori ELS37.
KEGG pathway hpe03410
Class: Genetic Information Processing > Replication and repair

Base excision repair (BER) is the predominant DNA damage repair pathway for the processing of small base lesions, derived from oxidation and alkylation damages. BER is normally defined as DNA repair initiated by lesion-specific DNA glycosylases and completed by either of the two sub-pathways: short-patch BER where only one nucleotide is replaced and long-patch BER where 2-13 nucleotides are replaced. Each sub-pathway of BER relies on the formation of protein complexes that assemble at the site of the DNA lesion and facilitate repair in a coordinated fashion. This process of complex formation appears to provide an increase in specificity and efficiency to the BER pathway, thereby facilitating the maintenance of genome integrity by preventing the accumulation of highly toxic repair intermediates.
